A KEGG organism pathway
Organism: Anaplasma marginale Dawn (Prokaryotes > Bacteria > Alphaproteobacteria > Anaplasma)
The steps and any description are KEGG's general ones. This genome's genes are matched to them by orthology.

## Genes
* U370_00070: riboflavin biosynthesis protein RibD [K11752; EC 3.5.4.26, 1.1.1.193]
* U370_01720: insertase [K03217]
* U370_00950: preprotein translocase subunit SecE [K03073]
* U370_00090: preprotein translocase subunit SecG [K03075]
* U370_03825: preprotein translocase subunit YajC [K03210]
* secA (U370_04220): preprotein translocase subunit SecA [K03070; EC 7.4.2.8]
* U370_04255: cell division protein FtsY [K03110]
* U370_00425: preprotein translocase subunit SecB [K03071]
* U370_03150: signal recognition particle protein Srp54 [K03106; EC 3.6.5.4]

This pathway is Quorum sensing - Anaplasma marginale Dawn.
KEGG pathway amw02024
Class: Cellular Processes > Cellular community - prokaryotes

Quorum sensing (QS) is a regulatory system that allows bacteria to share information about cell density and adjust gene expression accordingly. All QS bacteria produce and release chemical signal molecules called autoinducers (AIs) that increase in concentration as a function of cell density. The most commonly studied AIs belong to one of the following three categories: acylated homoserine lactones, also referred to as AI-1, used by Gram-negative bacteria; peptide signals, used by Gram-positive bacteria; and AI-2, used by both Gram-negative and Gram-positive bacteria. QS can be divided into at least 4 steps: production of AIs by the bacterial cell; release of AIs, either actively or passively, into the surrounding environment; recognition of AIs by specific receptors; and leading to changes in gene regulation once they exceed a threshold concentration. The processes controlled by QS include virulence, competence, conjugation, antibiotic production, motility, sporulation, and biofilm formation.
